Biotin metabolism in Prevotella nigrescens
Subsystem of 28133.90 (emmamglass/Bacterial_Pathogens_GENRE_Database), a genome-scale metabolic model of Prevotella nigrescens. It holds 4 reactions and 3 genes.
The model file names no subsystems; reactions are grouped by the subsystem or pathway that their identifiers have in BiGG, VMH, KEGG or MetaCyc, so a group may be only a fragment of its pathway.
Identifiers like pit:PIN17_A1945 are KEGG genes, often of other species, which seem to stand in for this genome's matching genes.

- BIOT + ATP -> Biotinyl-5-AMP + PPi in the cytosol. Biotin:CoA ligase (AMP-forming) (EC 6.2.1.11, 6.3.4.10, 6.3.4.11), encoded by pit:PIN17_A1945.
- Apo-[carboxylase] + Biotinyl-5-AMP <-> Holo-[carboxylase] + AMP + 2 H+ in the cytosol. Biotinyl-5'-AMP:apo-[carboxylase] ligase (AMP-forming) (EC 6.3.4.10, 6.3.4.11, 6.3.4.15), encoded by pit:PIN17_A1945.
- Pimeloyl-CoA + L-Alanine + H+ <-> 8-Amino-7-oxononanoate + CoA + CO2 in the cytosol. 6-Carboxyhexanoyl-Coa:L-Alanine C-Carboxyhexanoyltransferase (Decarboxylating) (EC 2.3.1.47), encoded by pit:PIN17_A1483.
- S-Adenosyl-L-methionine + Malonyl-CoA <-> Malonyl-CoA methyl ester + S-Adenosyl-homocysteine in the cytosol. S-Adenosyl-L-Methionine:Malonyl-Coa O-Methyltransferase (EC 2.1.1.197), encoded by pjd:Pjdr2_1466.

Genes: pit:PIN17_A1945, pit:PIN17_A1483, pjd:Pjdr2_1466